Methionine Metabolism in Clostridium botulinum BKT015925
Subsystem of EMBL GEMs Clostridium botulinum BKT015925, a genome-scale metabolic model of Clostridium botulinum BKT015925. It holds 8 reactions and 6 genes.
The model file names no subsystems; reactions are grouped by the subsystem or pathway that their identifiers have in BiGG, VMH, KEGG or MetaCyc, so a group may be only a fragment of its pathway.

1. Homoserine O trans acetylase (HSERTA), EC 2.3.1.31
   Acetyl-CoA + L-Homoserine <=> CoA + O Acetyl L homoserine  (cytosol)
   Genes: WP_013724545.1

2. O acetylhomoserine  thiol  lyase (AHSERL2), EC 2.5.1.49
   Hydrogen sulfide + O Acetyl L homoserine => Acetate + H+ + L-Homocysteine  (cytosol)
   Genes: WP_013724544.1

3. Methionine synthase (METS), EC 2.1.1.13
   5-Methyltetrahydrofolate + L-Homocysteine => H+ + L-Methionine + 5,6,7,8-Tetrahydrofolate  (cytosol)
   Genes: WP_013726174.1

4. Methionine adenosyltransferase (METAT), EC 2.5.1.6
   ATP + H2O + L-Methionine => S-Adenosyl-L-methionine + Phosphate + Diphosphate  (cytosol)
   Genes: WP_013726427.1

5. Cytosine 5 methyltransferase (CYTOM), EC 2.1.1.37
   S-Adenosyl-L-methionine + Cytosine <=> S-Adenosyl-L-homocysteine + H+ + 5-Methylcytosine  (cytosol)
   Genes: WP_013720808.1

6. S-adenosylhomocysteine nucleosidase (AHCYSNS), EC 3.2.2.9
   S-Adenosyl-L-homocysteine + H2O => Adenine + S-Ribosyl-L-homocysteine  (cytosol)
   Genes: WP_013725386.1

7. Homoserine O-succinyltransferase (HSST), EC 2.3.1.46
   L-Homoserine + Succinyl-CoA => CoA + O-Succinyl-L-homoserine  (cytosol)
   Genes: WP_013724545.1

8. O succinylhomoserine lyase  elimination   reversible (SHSL4r), EC 4.2.99.9
   H2O + O-Succinyl-L-homoserine => 2-Oxobutanoate + H+ + Ammonium + Succinate  (cytosol)

Genes: WP_013725386.1, WP_013724544.1, WP_013720808.1, WP_013724545.1, WP_013726427.1, WP_013726174.1